Lipopolysaccharide biosynthesis - Pseudoxanthomonas suwonensis J1
KEGG pathway psuw00540
Organism: Pseudoxanthomonas suwonensis J1 (Prokaryotes > Bacteria > other Gammaproteobacteria > Pseudoxanthomonas)
Derived from the reference map by orthology, which does not show that the pathway is active here.
Class: Metabolism > Glycan biosynthesis and metabolism

Lipopolysaccharide (LPS) is the major component of the outer membrane of Gram-negative bacteria consisting of three domains: a hydrophobic anchor called lipid A, a non-repeating core oligosaccharide (OS) and a repetitive glycan polymer called O-antigen or O-polysaccharide (O-PS). The enzymes for the biosynthesis of lipid A are well conserved among Gram-negative bacterial species. The core OS connecting lipid A with O-antigen is divided into inner and outer parts. Five core types, K-12 and R1-R4, are identified in Escherichia coli, with the common inner part composed of Kdo (ketodeoxyoctulosonic acid) and Hep (heptose) residues and the outer part made of various sugar residues. O-antigen is the most variable part used for serotyping of pathogenic Escherichia coli, where about 170 types are known. All three domains are involved in toxicity, pathogenicity, antimicrobial resistance and other activities.

## KDO2-lipid A biosynthesis, Raetz pathway, LpxL-LpxM type (module M00060, partly present)
Step 1: UDP-N-acetyl-alpha-D-glucosamine => UDP-3-O-(3-hydroxytetradecanoyl)-N-acetylglucosamine. (3R)-3-Hydroxytetradecanoyl-[acyl-carrier protein] + UDP-N-acetyl-alpha-D-glucosamine <=> Acyl-carrier protein + UDP-3-O-(3-hydroxytetradecanoyl)-N-acetylglucosamine (R04567, EC 2.3.1.129). Catalysed by UDP-N-acetylglucosamine acyltransferase: WQ53_12310.
Step 2: UDP-3-O-(3-hydroxytetradecanoyl)-N-acetylglucosamine => UDP-3-O-(3-hydroxytetradecanoyl)-D-glucosamine. UDP-3-O-(3-hydroxytetradecanoyl)-N-acetylglucosamine + H2O <=> UDP-3-O-(3-hydroxytetradecanoyl)-D-glucosamine + Acetate (R04587, EC 3.5.1.108). Catalysed by UDP-3-O-[3-hydroxymyristoyl] N-acetylglucosamine deacetylase: WQ53_11545.
Step 3: UDP-3-O-(3-hydroxytetradecanoyl)-D-glucosamine => UDP-2,3-bis(3-hydroxytetradecanoyl)glucosamine. UDP-3-O-(3-hydroxytetradecanoyl)-D-glucosamine + (3R)-3-Hydroxytetradecanoyl-[acyl-carrier protein] <=> UDP-2,3-bis(3-hydroxytetradecanoyl)glucosamine + Acyl-carrier protein (R04550, EC 2.3.1.191). Catalysed by UDP-3-O-[3-hydroxymyristoyl] glucosamine N-acyltransferase: WQ53_12320.
Step 4: UDP-2,3-bis(3-hydroxytetradecanoyl)glucosamine => Lipid X. UDP-2,3-bis(3-hydroxytetradecanoyl)glucosamine + H2O <=> UMP + Lipid X (R04549, EC 3.6.1.54). Catalysed by UDP-2,3-diacylglucosamine hydrolase: WQ53_03415.
Step 5: UDP-2,3-bis(3-hydroxytetradecanoyl)glucosamine + Lipid X => Lipid A disaccharide. UDP-2,3-bis(3-hydroxytetradecanoyl)glucosamine + Lipid X <=> UDP + Lipid A disaccharide (R04606, EC 2.4.1.182). Catalysed by lipid-A-disaccharide synthase: WQ53_12305.
Step 6: Lipid A disaccharide => 2,3,2'3'-Tetrakis(3-hydroxytetradecanoyl)-D-glucosaminyl-1,6-beta-D-glucosamine 1,4'-bisphosphate. ATP + Lipid A disaccharide <=> ADP + 2,3,2'3'-Tetrakis(3-hydroxytetradecanoyl)-D-glucosaminyl-1,6-beta-D-glucosamine 1,4'-bisphosphate (R04657, EC 2.7.1.130). Catalysed by tetraacyldisaccharide 4'-kinase: WQ53_00695.
Step 7: 2,3,2'3'-Tetrakis(3-hydroxytetradecanoyl)-D-glucosaminyl-1,6-beta-D-glucosamine 1,4'-bisphosphate => 3-Deoxy-D-manno-octulosonyl-lipid IV(A). 2,3,2'3'-Tetrakis(3-hydroxytetradecanoyl)-D-glucosaminyl-1,6-beta-D-glucosamine 1,4'-bisphosphate + CMP-3-deoxy-D-manno-octulosonate <=> 3-Deoxy-D-manno-octulosonyl-lipid IV(A) + CMP (R04658, EC 2.4.99.12). Catalysed by 3-deoxy-D-manno-octulosonic-acid transferase: WQ53_05235.
Step 8: 3-Deoxy-D-manno-octulosonyl-lipid IV(A) => KDO2-lipid IVA. 3-Deoxy-D-manno-octulosonyl-lipid IV(A) + CMP-3-deoxy-D-manno-octulosonate <=> KDO2-lipid IVA + CMP (R05074, EC 2.4.99.13). Catalysed by 3-deoxy-D-manno-octulosonic-acid transferase: WQ53_05235.
Step 9: KDO2-lipid IVA => Lauroyl-KDO2-lipid IV(A). Reaction R05146. No gene is listed for this step.
Step 10: Lauroyl-KDO2-lipid IV(A) => KDO2-lipid A. Reaction R05075. No gene is listed for this step.

## Further reactions
  3-Deoxy-D-manno-octulosonyl-lipid IV(A) => 4-O-Phospho-alpha-Kdo-(2->6)-lipid IVA. 3-Deoxy-D-manno-octulosonyl-lipid IV(A) + ATP <=> 4-O-Phospho-alpha-Kdo-(2->6)-lipid IVA + ADP (R09767, EC 2.7.1.166). Catalysed by 3-deoxy-D-manno-octulosonic acid kinase: WQ53_02115.
  D-Arabinose 5-phosphate => 3-Deoxy-D-manno-octulosonate 8-phosphate. 3-Deoxy-D-manno-octulosonate 8-phosphate + Orthophosphate <=> Phosphoenolpyruvate + D-Arabinose 5-phosphate + H2O (R03254, EC 2.5.1.55). Catalysed by 2-dehydro-3-deoxyphosphooctonate aldolase (KDO 8-P synthase): WQ53_08540.
  3-Deoxy-D-manno-octulosonate 8-phosphate => 3-Deoxy-D-manno-octulosonate. 3-Deoxy-D-manno-octulosonate 8-phosphate + H2O <=> 3-Deoxy-D-manno-octulosonate + Orthophosphate (R03350, EC 3.1.3.45). Catalysed by 3-deoxy-D-manno-octulosonate 8-phosphate phosphatase (KDO 8-P phosphatase): WQ53_13480.
  3-Deoxy-D-manno-octulosonate => CMP-3-deoxy-D-manno-octulosonate. CTP + 3-Deoxy-D-manno-octulosonate <=> Diphosphate + CMP-3-deoxy-D-manno-octulosonate (R03351, EC 2.7.7.38). Catalysed by 3-deoxy-manno-octulosonate cytidylyltransferase (CMP-KDO synthetase): WQ53_00690.
  D-Arabinose 5-phosphate <=> D-Ribulose 5-phosphate (R01530, EC 5.3.1.13). Catalysed by arabinose-5-phosphate isomerase: WQ53_13485.
  3-Deoxy-D-manno-octulosonyl-lipid IV(A) + CMP-3-deoxy-D-manno-octulosonate <=> Di[3-deoxy-D-manno-octulosonyl]-lipid IV(A) + CMP (R06285, EC 2.4.99.13). Catalysed by 3-deoxy-D-manno-octulosonic-acid transferase: WQ53_05235.

## Other genes on the map
  WQ53_05240: lipid
  WQ53_08985: lipid
  WQ53_06665: O-antigen polymerase [K02847; EC 2.4.99.26]
